AGORA2 Streptococcus pneumoniae MNZ14: Cell wall biosynthesis
Organism: Streptococcus pneumoniae MNZ14
51 reactions and 20 genes.

- N-Acetyl-beta-D-mannosaminyl-1,4-N-acetyl-D- glucosaminyldiphosphoundecaprenol + 45 CDPglycerol <=> 45 CMP + 45 H+ + Prenol-45n teichoic acid in the cytosol. CDP-glycerol polyglycerophosphate glycerophosphotransferase, no gene assigned. MetaNetX MNXR28650.
- 45 D-alanine + 45 ATP + Prenol-45n teichoic acid => 45 AMP + 45 H2O + 45 Diphosphate + Prenol-45n teichoic acid-alanine substituted in the cytosol. D-alanine-polyphosphoribitol ligase, encoded by SP4UMMC_RS0103680 and SP4UMMC_RS0103675 and SP4UMMC_RS0103670 and SP4UMMC_RS0103685. MetaNetX MNXR28649.
- Peptidoglycan polymer (n-1 subunits) + Prenol-45n teichoic acid-alanine substituted <=> glycerol teichoic acid (n=45), linked, D-ala substituted + Undecaprenyl phosphate in the cytosol. Teichoic acid D-alanine substituted export, no gene assigned. MetaNetX MNXR28654.
- UDP-N-acetyl-alpha-D-glucosamine(2-) + Undecaprenyl phosphate => UMP + Undecaprenyl diphospho N-acetyl-glucosamine in the cytosol. UDP-N-acetylglucosamine:undecaprenylphosphate N-acetylglucosamine -1-phosphate transferase (EC 2.7.8.33), no gene assigned. MetaNetX MNXR81467.
- H2O + 30 UDP-N-acetyl-D-galactosamine(2-) + 30 UDPglucose <=> minor teichoic acid (acetylgalactosamine glucose phosphate, n=30) + 30 UDP + 30 UMP in the cytosol. Minor teichoic acid synthesis (n=30), no gene assigned. MetaNetX MNXR84311.
- UDP-N-acetylmuramoyl-L-alanyl-gamma-D-glutamyl-L-lysyl-D-alanyl-D-alanine + Undecaprenyl phosphate => Undecaprenyl-diphospho-N-acetylmuramoyl-L-alanyl-gamma-D-glutamyl-L-lysyl-D-alanyl-D-alanine + UMP in the cytosol. phospho-N-acetylmuramoyl-pentapeptide-transferase (gamma-glutamate) (EC 2.7.8.13), encoded by SP4UMMC_RS0105140. MetaNetX MNXR55822.
- Undecaprenyl-diphospho-N-acetylmuramoyl-L-alanyl-gamma-D-glutamyl-L-lysyl-D-alanyl-D-alanine + UDP-N-acetyl-alpha-D-glucosamine(2-) => H+ + Undecaprenyl-diphospho-N-acetylmuramoyl-(N-acetylglucosamine)-L-alanyl-gamma-D-glutamyl-L-lysyl-D-alanyl-D-alanine + UDP in the cytosol. UDP-N-acetylglucosamine-N-acetylmuramyl-(pentapeptide)pyrophosphoryl-undecaprenol N-acetylglucosamine transferase (EC 2.4.1.227), encoded by SP4UMMC_RS0109190. MetaNetX MNXR55984.
- ATP + Ammonium + Undecaprenyl-diphospho-N-acetylmuramoyl-(N-acetylglucosamine)-L-alanyl-gamma-D-glutamyl-L-lysyl-D-alanyl-D-alanine => ADP + H+ + phosphate + Undecaprenyl-diphospho-N-acetylmuramoyl-(N-acetylglucosamine)-L-alanyl-D-isoglutaminyl-L-lysyl-D-alanyl-D-alanine in the cytosol. glutamine synthetase (uaaGgla) (EC 6.3.1.2), encoded by SP4UMMC_RS0101600. MetaNetX MNXR83020.
- Undecaprenyl phosphate + UDP-N-acetylmuramoyl-L-alanyl-D-glutamyl-meso-2,6-diaminopimeloyl-D-alanyl-D-alanine => Undecaprenyl-diphospho-N-acetylmuramoyl-L-alanyl-D-glutamyl-meso-2,6-diaminopimeloyl-D-alanyl-D-alanine + UMP in the cytosol. phospho-N-acetylmuramoyl-pentapeptide-transferase (meso-2,6-diaminopimelate) (EC 2.7.8.13), encoded by SP4UMMC_RS0105140. MetaNetX MNXR4101.
- UDP-N-acetyl-alpha-D-glucosamine(2-) + Undecaprenyl-diphospho-N-acetylmuramoyl-L-alanyl-D-glutamyl-meso-2,6-diaminopimeloyl-D-alanyl-D-alanine => H+ + Undecaprenyl-diphospho-N-acetylmuramoyl-(N-acetylglucosamine)-L-ala-D-glu-meso-2,6-diaminopimeloyl-D-ala-D-ala + UDP in the cytosol. UDP-N-acetylglucosamine-N-acetylmuramyl-(pentapeptide)pyrophosphoryl-undecaprenol N-acetylglucosamine transferase (EC 2.4.1.227), encoded by SP4UMMC_RS0109190. MetaNetX MNXR55985.
- ATP + Ammonium + Undecaprenyl-diphospho-N-acetylmuramoyl-(N-acetylglucosamine)-L-ala-D-glu-meso-2,6-diaminopimeloyl-D-ala-D-ala => ADP + H+ + phosphate + Undecaprenyl-diphospho-N-acetylmuramoyl-(N-acetylglucosamine)-L-alanyl-D-glutaminyl-meso-2,6-diaminopimeloyl-D-alanyl-D-alanine in the cytosol. glutamine synthetase (uaagmda) (EC 6.3.1.2), encoded by SP4UMMC_RS0101600. MetaNetX MNXR83021.
- Peptidoglycan polymer (n-1 subunits) + H+ + Undecaprenyl-diphospho-N-acetylmuramoyl-(N-acetylglucosamine)-L-ala-D-glu-meso-2,6-diaminopimeloyl-D-ala-D-ala => Peptidoglycan polymer (n subunits) + CO2 + Undecaprenyl diphosphate in the cytosol. Peptidoglycan subunit synthesis, encoded by SP4UMMC_RS0107060 or SP4UMMC_RS0111190 or SP4UMMC_RS0107190. MetaNetX MNXR67415.
- H2O + Undecaprenyl diphosphate => H+ + phosphate + Undecaprenyl phosphate in the cytosol. undecaprenyl-diphosphatase (EC 3.6.1.27), encoded by SP4UMMC_RS0101455. MetaNetX MNXR55989.
- Peptidoglycan polymer (n-1 subunits) + Prenol-45n teichoic acid-glucose substituted <=> glycerol teichoic acid (n=45), linked, glucose substituted + Undecaprenyl phosphate in the cytosol. Teichoic acid glucose substituted export, no gene assigned. MetaNetX MNXR28653.
- Peptidoglycan polymer (n-1 subunits) + Prenol-45n teichoic acid <=> glycerol teichoic acid (n=45), linked, unsubstituted + Undecaprenyl phosphate in the cytosol. Teichoic acid unsubstituted export, no gene assigned. MetaNetX MNXR28652.
- Prenol-45n teichoic acid + 45 UDPglucose <=> 45 H+ + Prenol-45n teichoic acid-glucose substituted + 45 UDP in the cytosol. Polyglycerol-phosphate alpha-glucosyltransferase, no gene assigned. MetaNetX MNXR80491.
- Acetyl-CoA + D-Glucosamine 1-phosphate => N-Acetyl-D-glucosamine 1-phosphate + CoA + H+ in the cytosol. glucosamine-1-phosphate N-acetyltransferase (EC 2.3.1.157), encoded by 1315308.3.1748_5_4.peg. MetaNetX MNXR2417.
- ATP + Ammonium + Undecaprenyl-diphospho-N-acetylmuramoyl-(N-acetylglucosamine)-L-alanyl-D-glutamyl-L-lysyl-D-alanyl-D-alanine => ADP + H+ + phosphate + Undecaprenyl-diphospho-N-acetylmuramoyl-(N-acetylglucosamine)-L-alanyl-D-glutaminyl-L-lysyl-D-alanyl-D-alanine in the cytosol. glutamine synthetase (uaaAgld) (EC 6.3.1.2), encoded by SP4UMMC_RS0101600. MetaNetX MNXR83019.
- Glycerol 3-phosphate + fa6coa,Iso-C16:0 CoA Isohexadecanoyl-CoA <=> 1-hexadecanoyl-sn-glycerol 3-phosphate + CoA in the cytosol. Hexadecanoyl(palmitoyl)-glycerol-3-phosphate O-acyltransferase, encoded by SP4UMMC_RS0110515 and SP4UMMC_RS0107740. MetaNetX MNXR80496.
- 1,2-Diisoheptadecanoyl-sn-glycerol + UDPglucose <=> H+ + Monoglucosyl-1,2 diisoheptadecanoylglycerol + UDP in the cytosol. isoheptadecanoyl-UDP-glucosyltransferase (monoglucosyl), no gene assigned. MetaNetX MNXR80528.
- Monoglucosyl-1,2 diisoheptadecanoylglycerol + UDPglucose <=> Diglucosyl-1,2 diisoheptadecanoylglycerol + H+ + UDP in the cytosol. isoheptadecanoyl-UDP-glucosyltransferase (diglucosyl), no gene assigned. MetaNetX MNXR80519.
- 24 CDPglycerol + Diglucosyl-1,2 diisoheptadecanoylglycerol <=> 24 CMP + 24 H+ + Isoheptadecanoyllipoteichoic acid (n=24), linked, unsubstituted in the cytosol. isoheptadecanoyl-lipoteichoic acid synthesis (n=24), linked, unsubstituted (EC 2.7.8.12), no gene assigned. MetaNetX MNXR28749.
- Isoheptadecanoyllipoteichoic acid (n=24), linked, unsubstituted + 24 UDPglucose <=> 24 H+ + Isoheptadecanoyllipoteichoic acid (n=24), linked, glucose substituted + 24 UDP in the cytosol. Isoheptadecanoyl-lipoteichoic acid synthesis n=24 linked glucose substituted, no gene assigned. MetaNetX MNXR80537.
- 24 D-alanine + 24 ATP + Isoheptadecanoyllipoteichoic acid (n=24), linked, unsubstituted => 24 AMP + 24 H2O + Isoheptadecanoyllipoteichoic acid (n=24), linked, D-alanine substituted + 24 Diphosphate in the cytosol. Isoheptadecanoyl-lipoteichoic acid synthesis n=24 unlinked D-alanine substituted, encoded by SP4UMMC_RS0103685. MetaNetX MNXR28776.
- Isoheptadecanoyllipoteichoic acid (n=24), linked, unsubstituted + 24 UDP-N-acetyl-alpha-D-glucosamine(2-) <=> 24 H+ + Isoheptadecanoyllipoteichoic acid (n=24), linked, N-acetyl-D-glucosamine + 24 UDP in the cytosol. isoheptadecanoyl-lipoteichoic acid synthesis (n=24), linked, N-acetylglucosamine substituted (EC 2.7.8.-), no gene assigned. MetaNetX MNXR67457.
- D-Glucosamine 1-phosphate <=> D-Glucosamine 6-phosphate in the cytosol. phosphoglucosamine mutase (EC 5.4.2.10), encoded by 1315308.3.1354_3.peg. MetaNetX MNXR4183.
- Glycerol 3-phosphate + Stearoyl-CoA (n-C18:0CoA) => 1-octadecanoyl-sn-glycerol 3-phosphate + CoA in the cytosol. Stearoyl-glycerol-3-phosphate O-acyltransferase, encoded by SP4UMMC_RS0110515 and SP4UMMC_RS0107740. MetaNetX MNXR92341.
- 1,2-Diacyl-sn-glycerol (dioctadecanoyl, n-C18:0) + UDPglucose => H+ + Monoglucosyl-1,2 distearoylglycerol + UDP in the cytosol. Stearoyl-UDP-glucosyltransferase monoglucosyl, no gene assigned. MetaNetX MNXR94335.
- Monoglucosyl-1,2 distearoylglycerol + UDPglucose => Diglucosyl-1,2 distearoylglycerol + H+ + UDP in the cytosol. Stearoyl-UDP-glucosyltransferase diglucosyl, no gene assigned. MetaNetX MNXR80518.
- 24 CDPglycerol + Diglucosyl-1,2 distearoylglycerol <=> 24 CMP + 24 H+ + Stearoyllipoteichoic acid (n=24), linked, unsubstituted in the cytosol. stearoyl-lipoteichoic acid synthesis (n=24), linked, unsubstituted (EC 2.7.8.12), no gene assigned. MetaNetX MNXR28748.
- Stearoyllipoteichoic acid (n=24), linked, unsubstituted + 24 UDPglucose <=> 24 H+ + Stearoyllipoteichoic acid (n=24), linked, glucose substituted + 24 UDP in the cytosol. Stearoyl-lipoteichoic acsd synthesis n=24 linked glucose substituted, no gene assigned. MetaNetX MNXR80536.
- 24 D-alanine + 24 ATP + Stearoyllipoteichoic acid (n=24), linked, unsubstituted => 24 AMP + 24 H2O + 24 Diphosphate + Stearoyllipoteichoic acid (n=24), linked, D-alanine substituted in the cytosol. Stearoyl-lipoteichoic acid synthesis n=24 unlinked D-alanine substituted, encoded by SP4UMMC_RS0103685. MetaNetX MNXR28775.
- Stearoyllipoteichoic acid (n=24), linked, unsubstituted + 24 UDP-N-acetyl-alpha-D-glucosamine(2-) <=> 24 H+ + Stearoyllipoteichoic acid (n=24), linked, N-acetyl-D-glucosamine + 24 UDP in the cytosol. stearoyl-lipoteichoic acid synthesis (n=24), linked, N-acetylglucosamine substituted (EC 2.7.8.-), no gene assigned. MetaNetX MNXR67456.
- Glycerol 3-phosphate + Tetradecanoyl-CoA (n-C14:0CoA) <=> 1-tetradecanoyl-sn-glycerol 3-phosphate + CoA in the cytosol. Tetradecanoyl-CoA(myristoyl)-glycerol-3-phosphate O-acyltransferase, encoded by SP4UMMC_RS0107740 and SP4UMMC_RS0110515. MetaNetX MNXR28660.
- 24 CDPglycerol + Diglucosyl-1,2 dianteisoheptadecanoylglycerol <=> Anteisoheptadecanoyllipoteichoic acid (n=24), linked, unsubstituted + 24 CMP + 24 H+ in the cytosol. anteisoheptadecanoyl-lipoteichoic acid synthesis (n=24), linked, unsubstituted (EC 2.7.8.12), no gene assigned. MetaNetX MNXR28750.
- Anteisoheptadecanoyllipoteichoic acid (n=24), linked, unsubstituted + 24 UDPglucose <=> Anteisoheptadecanoyllipoteichoic acid (n=24), linked, glucose substituted + 24 H+ + 24 UDP in the cytosol. Anteisoheptadecanoyl-lipoteichoic acid synthesis n=24 linked glucose substituted, no gene assigned. MetaNetX MNXR80538.
- Anteisoheptadecanoyllipoteichoic acid (n=24), linked, unsubstituted + 24 D-alanine + 24 ATP => Anteisoheptadecanoyllipoteichoic acid (n=24), linked, D-alanine substituted + 24 AMP + 24 H2O + 24 Diphosphate in the cytosol. Anteisoheptadecanoyl-lipoteichoic acid synthesis n=24 unlinked D-alanine substituted, encoded by SP4UMMC_RS0103685. MetaNetX MNXR28777.
- Anteisoheptadecanoyllipoteichoic acid (n=24), linked, unsubstituted + 24 UDP-N-acetyl-alpha-D-glucosamine(2-) <=> Anteisoheptadecanoyllipoteichoic acid (n=24), linked, N-acetyl-D-glucosamine + 24 H+ + 24 UDP in the cytosol. anteisoheptadecanoyl-lipoteichoic acid synthesis (n=24), linked, N-acetylglucosamine substituted (EC 2.7.8.-), no gene assigned. MetaNetX MNXR67458.
- 24 D-alanine + 24 ATP + Myristoyllipoteichoic acid (n=24), linked, unsubstituted => 24 AMP + 24 H2O + Myristoyllipoteichoic acid (n=24), linked, D-alanine substituted + 24 Diphosphate in the cytosol. Myristoyl-lipoteichoic acid synthesis n=24 unlinked D-alanine substituted, encoded by SP4UMMC_RS0103685. MetaNetX MNXR94336.
- 24 D-alanine + 24 ATP + Palmitoyllipoteichoic acid (n=24), linked, unsubstituted => 24 AMP + 24 H2O + Palmitoyllipoteichoic acid (n=24), linked, D-alanine substituted + 24 Diphosphate in the cytosol. Palmitoyl-lipoteichoic acid synthesis n=24 unlinked D-alanine substituted, encoded by SP4UMMC_RS0103685. MetaNetX MNXR28773.
- Anteisopentadecanoyllipoteichoic acid (n=24), linked, unsubstituted + 24 D-alanine + 24 ATP => Anteisopentadecanoyllipoteichoic acid (n=24), linked, D-alanine substituted + 24 AMP + 24 H2O + 24 Diphosphate in the cytosol. Anteisopentadecanoyl-lipoteichoic acid synthesis n=24 unlinked D-alanine substituted, encoded by SP4UMMC_RS0103685. MetaNetX MNXR80543.
- 24 D-alanine + 24 ATP + Isotetradecanoyllipoteichoic acid (n=24), linked, unsubstituted => 24 AMP + 24 H2O + Isotetradecanoyllipoteichoic acid (n=24), linked, D-alanine substituted + 24 Diphosphate in the cytosol. Isotetradecanoyl-lipoteichoic acid synthesis n=24 unlinked D-alanine substituted, encoded by SP4UMMC_RS0103685. MetaNetX MNXR28778.
- 24 D-alanine + 24 ATP + Isopentadecanoyllipoteichoic acid (n=24), linked, unsubstituted => 24 AMP + 24 H2O + Isopentadecanoyllipoteichoic acid (n=24), linked, D-alanine substituted + 24 Diphosphate in the cytosol. Isopentadecanoyl-lipoteichoic acid synthesis n=24 unlinked D-alanine substituted, encoded by SP4UMMC_RS0103685. MetaNetX MNXR28779.
- 24 D-alanine + 24 ATP + Isohexadecanoyllipoteichoic acid (n=24), linked, unsubstituted => 24 AMP + 24 H2O + Isohexadecanoyllipoteichoic acid (n=24), linked, D-alanine substituted + 24 Diphosphate in the cytosol. Isohexadecanoyl-lipoteichoic acid synthesis n=24 unlinked D-alanine substituted, encoded by SP4UMMC_RS0103685. MetaNetX MNXR28781.
- H+ + NADPH + UDP-N-acetyl-3-O-(1-carboxyvinyl)-D-glucosamine => NADP+ + UDP-N-acetylmuramate in the cytosol. UDP-N-acetylenolpyruvoylglucosamine reductase (EC 1.1.1.158), encoded by SP4UMMC_RS0108405. MetaNetX MNXR55988.
- L-alanine + ATP + UDP-N-acetylmuramate => ADP + H+ + phosphate + UDP-N-acetylmuramoyl-L-alanine in the cytosol. UDP-N-acetylmuramoyl-L-alanine synthetase (EC 6.3.2.8), encoded by SP4UMMC_RS0104410. MetaNetX MNXR55986.
- ATP + D-Glutamate + UDP-N-acetylmuramoyl-L-alanine => ADP + H+ + phosphate + UDP-N-acetylmuramoyl-L-alanyl-D-glutamate in the cytosol. UDP-N-acetylmuramoyl-L-alanyl-D-glutamate synthetase (EC 6.3.2.9), encoded by SP4UMMC_RS0109185. MetaNetX MNXR5205.
- meso-2,6-Diaminoheptanedioate + ATP + UDP-N-acetylmuramoyl-L-alanyl-D-glutamate => ADP + H+ + phosphate + UDP-N-acetylmuramoyl-L-alanyl-D-gamma-glutamyl-meso-2,6-diaminopimelate in the cytosol. UDP-N-acetylmuramoyl-L-alanyl-D-glutamyl-meso-2,6-diaminopimelate synthetase (EC 6.3.2.13), no gene assigned. MetaNetX MNXR5186.
- D-Alanyl-D-alanine + ATP + UDP-N-acetylmuramoyl-L-alanyl-D-gamma-glutamyl-meso-2,6-diaminopimelate => ADP + H+ + phosphate + UDP-N-acetylmuramoyl-L-alanyl-D-glutamyl-meso-2,6-diaminopimeloyl-D-alanyl-D-alanine in the cytosol. UDP-N-acetylmuramoyl-L-alanyl-D-glutamyl-meso-2,6-diaminopimeloyl-D-alanyl-D-alanine synthetase (EC 6.3.2.15), no gene assigned. MetaNetX MNXR5251.
- Farnesyl diphosphate + 8 Isopentenyl diphosphate => 8 Diphosphate + Undecaprenyl diphosphate in the cytosol. Undecaprenyl diphosphate synthase (EC 2.5.1.31), encoded by SP4UMMC_RS0102390. MetaNetX MNXR55990.
- 2-Octaprenyl-6-methoxy-1,4-benzoquinone + S-Adenosyl-L-methionine => 2-Octaprenyl-3-methyl-6-methoxy-1,4-benzoquinone + S-Adenosyl-L-homocysteine + H+ in the cytosol. URFGTT (EC 2.1.1.-), encoded by 1315308.3.1275_13.peg. MetaNetX MNXR56039.